One subsystem of maripaludis_filled_KBase_model (PriceLab/probannopy), a genome-scale metabolic model of an organism or community that the file does not name: 10 reactions and 6 genes.
The model file names no subsystems; reactions are grouped by the subsystem or pathway that their identifiers have in BiGG, VMH, KEGG or MetaCyc, so a group may be only a fragment of its pathway.

1. acetyl CoA 3 methyl 2 oxobutanoate C acetyltransferase thioester hydrolysing carboxymethyl forming, EC 2.3.3.13, 4.1.3.12
   H2O + Acetyl-CoA + 3-Methyl-2-oxobutanoate → CoA + H+ + 2-Isopropylmalate  (cytosol_0)
   Genes: kb|g.575.peg.212

2. 2-Isopropylmalate hydro-lyase, EC 4.2.1.33
   2-Isopropylmalate ⇌ H2O + 2-Isopropylmaleate  (cytosol_0)
   Genes: ((kb|g.575.peg.406)) or ((kb|g.575.peg.23)) or ((kb|g.575.peg.406) and (kb|g.575.peg.23))

3. 3-Isopropylmalate hydro-lyase, EC 4.2.1.33
   3-Isopropylmalate ⇌ H2O + 2-Isopropylmaleate  (cytosol_0)
   Genes: ((kb|g.575.peg.406)) or ((kb|g.575.peg.23)) or ((kb|g.575.peg.23) and (kb|g.575.peg.406))

4. (S)-2-Aceto-2-hydroxybutanoate:NADP+ oxidoreductase (isomerizing), EC 1.1.1.86, 5.4.99.3
   2-Aceto-2-hydroxybutanoate ⇌ (R)-3-Hydroxy-3-methyl-2-oxopentanoate  (cytosol_0)
   Genes: ((kb|g.575.peg.998)) or ((kb|g.575.peg.998))

5. 2 3 Dihydroxy 3 methylpentanoate NADP oxidoreductase isomerizing, EC 1.1.1.86
   NADP + 2,3-Dihydroxy-3-methylvalerate ⇌ NADPH + H+ + (R)-3-Hydroxy-3-methyl-2-oxopentanoate  (cytosol_0)
   Genes: ((kb|g.575.peg.998)) or ((kb|g.575.peg.998))

6. 3-Isopropylmalate:NAD+ oxidoreductase, EC 1.1.1.85
   NAD + 3-Isopropylmalate ⇌ NADH + H+ + 2-isopropyl-3-oxosuccinate  (cytosol_0)
   Genes: ((kb|g.575.peg.1160)) or ((kb|g.575.peg.1160))

7. 2-Oxo-4-methyl-3-carboxypentanoate decarboxylation
   H+ + 2-isopropyl-3-oxosuccinate → CO2 + 4MOP  (cytosol_0)
   Genes: kb|g.575.peg.1160

8. 2 3 Dihydroxy 3 methylpentanoate hydro lyase, EC 4.2.1.9
   2,3-Dihydroxy-3-methylvalerate → H2O + 3MOP  (cytosol_0)
   Genes: kb|g.575.peg.591

9. 2R 3S 3 methylmalate NAD oxidoreductase, EC 1.1.1.85
   NADH + CO2 + 2-Oxobutyrate ⇌ NAD + D-erythro-3-Methylmalate  (cytosol_0)
   Genes: kb|g.575.peg.1160

10. 2 3 Dihydroxy 3 methylbutanoate NADP oxidoreductase isomerizing, EC 1.1.1.86
   NADP + 2,3-Dihydroxy-isovalerate ⇌ NADPH + H+ + 2-Oxo-3-hydroxyisovalerate  (cytosol_0)
   Genes: ((kb|g.575.peg.998)) or ((kb|g.575.peg.998))

Genes: kb|g.575.peg.212, kb|g.575.peg.998, kb|g.575.peg.406, kb|g.575.peg.23, kb|g.575.peg.1160, kb|g.575.peg.591

Subsystem: Valine, leucine and isoleucine biosynthesis